pyrimidine conversions in Campylobacter jejuni subsp. jejuni
Subsystem of Campylobacter jejuni subsp. jejuni 84-25 SEED model (ModelSEED/ProjectNotebooks), a genome-scale metabolic model of Campylobacter jejuni subsp. jejuni. It holds 13 reactions and 6 genes.

reaction | equation | compartment | EC | gene rule | PMID
rxn01513: ATP:dTMP phosphotransferase | ATP + dTMP <-> ADP + dTDP | cytosol | 2.7.4.9 | peg.583 | -
rxn01512: ATP:nucleoside-diphosphate phosphatransferase | ATP + dTDP <-> ADP + TTP | cytosol | 2.7.4.6 | peg.229 | -
rxn00515: ATP:nucleoside-diphosphate phosphatransferase | ATP + IDP <-> ADP + ITP | cytosol | 2.7.4.6 | peg.229 | -
rxn00409: ATP:nucleoside-diphosphate phosphatransferase | ATP + CDP <-> ADP + CTP | cytosol | 2.7.4.6 | peg.229 | -
rxn00410: UTP:ammonia ligase(ADP-forming) | ATP + NH3 + UTP <-> ADP + Phosphate + CTP + 2 H+ | cytosol | 6.3.4.2 | peg.47 | -
rxn00407: CTP aminohydrolase | H2O + CTP + H+ -> NH3 + UTP | cytosol | 3.5.4.13 | peg.1052 | -
rxn00412: UTP:ammonia ligase(ADP-forming) | H2O + ATP + L-Glutamine + UTP -> ADP + Phosphate + L-Glutamate + CTP + 2 H+ | cytosol | 6.3.4.2 | peg.47 | -
rxn00117: ATP:nucleoside-diphosphate phosphatransferase | ATP + UDP <-> ADP + UTP | cytosol | 2.7.4.6 | peg.229 | -
rxn01673: ATP:nucleoside-diphosphate phosphatransferase | ATP + dCDP <-> ADP + dCTP | cytosol | 2.7.4.6 | peg.229 | -
rxn01672: dCTP aminohydrolase | H2O + H+ + dCTP -> NH3 + dUTP | cytosol | 3.5.4.13 | peg.1052 | -
rxn01678: ATP:nucleoside-diphosphate phosphatransferase | ATP + dUDP <-> ADP + dUTP | cytosol | 2.7.4.6 | peg.229 | -
rxn05289: TRDR | NADPH + H+ + trdox <-> NADP + trdrd | cytosol | 1.8.1.9 | peg.300 | -
rxn00711: UMP:pyrophosphate phosphoribosyltransferase | Uracil + PRPP -> PPi + UMP | cytosol | 2.4.2.9 | peg.1058 | -

Genes: peg.583, peg.229, peg.300, peg.1052, peg.47, peg.1058